Path2Models BMID000000141084: Ascorbate and aldarate metabolism
Organism: Stackebrandtia nassauensis (strain DSM 44728 / NRRL B-16338 / NBRC 102104 / LLR-40K-21)
10 reactions and 10 genes.
The model assigns no subsystems; reactions are grouped by the KEGG pathway of their KEGG reaction, so a group may be only a fragment of its pathway. Arrows are two-way because the pipeline did not curate directions.

1. L-ribulose-5-phosphate 4-epimerase (MNXR4588_i), EC 5.1.3.4
   D-xylulose 5-phosphate(2-) ⇌ L-ribulose 5-phosphate(2-)  (intracellular)
   Genes: Snas_2887 or MetaCyc_GHHC_2913_MONOMER
   KEGG R05850

2. D-Glucarate hydro-lyase (MNXR2675_i), EC 4.2.1.40
   H2O + 5-dehydro-4-deoxy-D-glucarate(2-) ⇌ D-glucarate  (intracellular)
   Genes: Snas_0754
   KEGG R02752

3. D-glucarate hydro-lyase (MNXR17798_i), EC 4.2.1.40
   H2O + 2-dehydro-3-deoxy-D-glucarate(2-) ⇌ D-glucarate  (intracellular)
   Genes: Snas_0754
   KEGG R08056

4. D-Glucuronolactone:NAD+ oxidoreductase (MNXR31570_i), EC 1.2.1.3
   3 H(+) + NADH(2-) + D-glucarate ⇌ D-glucurono-6,3-lactone + 2 H2O + NAD(+)  (intracellular)
   Genes: Snas_1782
   KEGG R02957

5. UDP-glucose:NAD+ 6-oxidoreductase (MNXR24865_i), EC 1.1.1.22
   H2O + UDP-D-glucose(2-) + 2 NAD(+) ⇌ 3 H(+) + 2 NADH(2-) + UDP-alpha-D-glucuronate(3-)  (intracellular)
   Genes: Snas_5678 or MetaCyc_GHHC_5720_MONOMER
   KEGG R00286

6. 5-Dehydro-4-deoxy-D-glucarate hydro-lyase (decarboxylating) (MNXR7639_i), EC 4.2.1.41
   H(+) + 5-dehydro-4-deoxy-D-glucarate(2-) ⇌ CO(2) + H2O + 2,5-dioxopentanoate  (intracellular)
   Genes: Snas_0755
   KEGG R02279

7. 2,5-dioxopentanoate:NADP+ 5-oxidoreductase (MNXR5727_i), EC 1.2.1.-, 1.2.1.26, 1.2.1.3
   H2O + NADP(+) + 2,5-dioxopentanoate ⇌ 2 H(+) + 2-oxoglutarate + NADPH  (intracellular)
   Genes: Snas_1782
   KEGG R00264

8. L-Gulono-1,4-lactone lactonohydrolase (MNXR5652_i), EC 3.1.1.17, 3.1.1.25
   H2O + L-gulono-1,4-lactone ⇌ H(+) + L-gulonate  (intracellular)
   Genes: Snas_4631 or MetaCyc_GHHC_4663_MONOMER
   KEGG R02933

9. R00647 (MNXR56196_i), EC 1.1.3.8
   H(+) + ascorbate ⇌ L-xylo-hex-3-ulono-1,4-lactone  (intracellular)
   KEGG R00647

10. L-gulono-1,4-lactone:oxygen 2-oxidoreductase (MNXR32715_i), EC 1.1.3.24, 1.1.3.8
   dioxygen + L-gulono-1,4-lactone ⇌ hydrogen peroxide + L-xylo-hex-3-ulono-1,4-lactone  (intracellular)
   Genes: MetaCyc_GHHC_577_MONOMER
   KEGG R03184

Genes: Snas_2887, MetaCyc_GHHC_2913_MONOMER, Snas_5678, MetaCyc_GHHC_5720_MONOMER, Snas_1782, Snas_0754, Snas_0755, Snas_4631, MetaCyc_GHHC_4663_MONOMER, MetaCyc_GHHC_577_MONOMER